One subsystem of 1163741.3 (emmamglass/PATHGENN), a genome-scale metabolic model of Helicobacter pylori Shi169: 6 reactions and 13 genes.
The model file names no subsystems; reactions are grouped by the subsystem or pathway that their identifiers have in BiGG, VMH, KEGG or MetaCyc, so a group may be only a fragment of its pathway.
Gene identifiers with a prefix, such as pmob:HG718_01310, appear to be sequence matches in KEGG and can belong to other species.

reaction | equation | compartment | EC | gene rule | PMID
ATP:selenate adenylyltransferase | Selenate + ATP ⇌ PPi + Adenylylselenate | cytosol | 2.7.7.4 | pmob:HG718_01310 or cad:Curi_c25190 or ahu:A6A40_03165 or bra:BRADO1063 or fla:SY85_11130 or ccoi:YSU_00810 | -
Hydrogen selenide:NADP+ oxidoreductase | Selenite + 3 NADPH + 4 H+ ⇌ Selenide + 3 H2O + 3 NADP | cytosol | 1.8.1.-, 1.8.1.9 | hhq:HPSH169_05755 or mhad:B586_16720 or tsh:Tsac_0928 or hhq:HPSH169_04225 | -
methaneselenol:NADP+ oxidoreductase | Methylselenic acid + 2 NADPH + 3 H+ ⇌ Methaneselenol + 2 H2O + 2 NADP | cytosol | 1.8.1.9 | hhq:HPSH169_05755 or mhad:B586_16720 or tsh:Tsac_0928 or hhq:HPSH169_04225 | -
Selenocystathionine L-homocysteine-lyase (deaminating) | Selenocystathionine + H2O ⇌ NH3 + Pyruvate + Selenohomocysteine | cytosol | 4.4.1.8 | hhq:HPSH169_00510 | -
5-methyltetrahydropteroyltri-L-glutamate:L-selenohomocysteine Se-methyltransferase | 5-Methyltetrahydropteroyltri-L-glutamate + Selenohomocysteine ⇌ Tetrahydropteroyltri-L-glutamate + Selenomethionine | cytosol | 2.1.1.13, 2.1.1.14 | daa:AKL17_2636 | -
Selenocysteine synthase | Selenophosphate + L-Seryl-tRNA(Sec) ⇌ L-Selenocysteinyl-tRNA(Sec) + Phosphate + 2 H+ | cytosol | 2.9.1.1 | hps:HPSH_07770 | -

Subsystem: Selenocompound metabolism